Reactions with no subsystem in an organism or community that the file does not name (part 2 of 2)
Subsystem of Core_model_1_0_0_alpha (Subasree514/Flux_Simulations), a genome-scale metabolic model of an organism or community that the file does not name. It holds 336 reactions.

169. ISOBUTYRYL-COA_xc (ISOBUTYRYL_COA_xc)
   ISOBUTYRYL-COA [peroxisome] <-> ISOBUTYRYL-COA [cytoplasm]

170. K_ec
   KI [extracellular] + H+ [extracellular] -> H+ [cytoplasm] + KI [cytoplasm]

171. K_rev_vc
   KI [cytoplasm] + H+ [vacuole] -> H+ [cytoplasm] + KI [vacuole]

172. LEU_mc
   L-Leucine [mitochondrion] <-> L-Leucine [cytoplasm]

173. LEU_PROTON_vc
   H+ [vacuole] + L-Leucine [cytoplasm] -> L-Leucine [vacuole] + H+ [cytoplasm]

174. LEU_PROTON_rev_vc
   H+ [vacuole] + L-Leucine [vacuole] -> H+ [cytoplasm] + L-Leucine [cytoplasm]

175. LEU_pc
   L-Leucine [plastid] <-> L-Leucine [cytoplasm]

176. METHYLENE_THF_mc
   METHYLENE-THF [mitochondrion] <-> METHYLENE-THF [cytoplasm]

177. METHYLENE_THF_pc
   METHYLENE-THF [plastid] <-> METHYLENE-THF [cytoplasm]

178. MET_pc
   L-Methionine [plastid] <-> L-Methionine [cytoplasm]

179. MET_PROTON_vc
   H+ [vacuole] + L-Methionine [cytoplasm] -> L-Methionine [vacuole] + H+ [cytoplasm]

180. MET_PROTON_rev_vc
   H+ [vacuole] + L-Methionine [vacuole] -> H+ [cytoplasm] + L-Methionine [cytoplasm]

181. Mg_ec
   MGII [extracellular] -> MGII [cytoplasm]

182. MG2_rev_vc
   2 H+ [vacuole] + MGII [cytoplasm] -> 2 H+ [cytoplasm] + MGII [vacuole]

183. NH4_ec
   NH3 [extracellular] -> NH3 [cytoplasm]

184. NH4_mc
   NH3 [mitochondrion] <-> NH3 [cytoplasm]

185. NH4_pc
   NH3 [plastid] <-> NH3 [cytoplasm]

186. NH4_vc
   NH3 [vacuole] <-> NH3 [cytoplasm]

187. Nitrate_ec
   Nitrate [extracellular] + 2 H+ [extracellular] -> 2 H+ [cytoplasm] + Nitrate [cytoplasm]

188. NITRATE_PROTON_rev_vc
   H+ [vacuole] + 2 Nitrate [cytoplasm] -> 2 Nitrate [vacuole] + H+ [cytoplasm]

189. NITRATE_vc
   Nitrate [vacuole] -> Nitrate [cytoplasm]

190. O2_ec
   OXYGEN-MOLECULE [extracellular] <-> OXYGEN-MOLECULE [cytoplasm]

191. O2_mc
   OXYGEN-MOLECULE [mitochondrion] <-> OXYGEN-MOLECULE [cytoplasm]

192. O2_pc
   OXYGEN-MOLECULE [plastid] <-> OXYGEN-MOLECULE [cytoplasm]

193. O2_xc
   OXYGEN-MOLECULE [peroxisome] <-> OXYGEN-MOLECULE [cytoplasm]

194. PALMITATE_pc
   Palmitate [plastid] <-> Palmitate [cytoplasm]

195. PALMITATE_xc
   Palmitate [peroxisome] <-> Palmitate [cytoplasm]

196. PEP_Pi_pc
   PHOSPHO-ENOL-PYRUVATE [plastid] + Pi [cytoplasm] <-> Pi [plastid] + PHOSPHO-ENOL-PYRUVATE [cytoplasm]

197. PHE_pc
   L-Phenylalanine [plastid] <-> L-Phenylalanine [cytoplasm]

198. PHE_PROTON_vc
   H+ [vacuole] + L-Phenylalanine [cytoplasm] -> L-Phenylalanine [vacuole] + H+ [cytoplasm]

199. PHE_PROTON_rev_vc
   H+ [vacuole] + L-Phenylalanine [vacuole] -> L-Phenylalanine [cytoplasm] + H+ [cytoplasm]

200. PHOSPHORYL-CHOLINE_mc (PHOSPHORYL_CHOLINE_mc)
   PHOSPHORYL-CHOLINE [mitochondrion] <-> PHOSPHORYL-CHOLINE [cytoplasm]

201. PHOSPHORYL-ETHANOLAMINE_mc (PHOSPHORYL_ETHANOLAMINE_mc)
   PHOSPHORYL-ETHANOLAMINE [mitochondrion] <-> PHOSPHORYL-ETHANOLAMINE [cytoplasm]

202. PROPIONYL-COA_mc (PROPIONYL_COA_mc)
   PROPIONYL-COA [mitochondrion] <-> PROPIONYL-COA [cytoplasm]

203. PROPIONYL-COA_xc (PROPIONYL_COA_xc)
   PROPIONYL-COA [peroxisome] <-> PROPIONYL-COA [cytoplasm]

204. PROTON_PPi_rev_vc
   PPi [cytoplasm] + H2O [cytoplasm] -> H+ [vacuole] + 2 Pi [cytoplasm]

205. PYRUVATE_PROTON_mc
   H+ [mitochondrion] + Pyruvate [mitochondrion] <-> H+ [cytoplasm] + Pyruvate [cytoplasm]

206. PYRUVATE_pc
   Pyruvate [plastid] <-> Pyruvate [cytoplasm]

207. Photon_ep
   Photon [extracellular] -> Photon [plastid]

208. Pi_PROTON_mc
   Pi [mitochondrion] + H+ [mitochondrion] <-> H+ [cytoplasm] + Pi [cytoplasm]

209. Pi_ec
   3 H+ [extracellular] + Pi [extracellular] -> 3 H+ [cytoplasm] + Pi [cytoplasm]

210. Pi_xc
   Pi [peroxisome] <-> Pi [cytoplasm]

211. RXN0-5330:NADH dehydrogenase (ubiquinone) (RXN0_5330_NADP_c), EC 1.6.5.-
   H+ [cytoplasm] + UBIQUINONE [mitochondrion innermembrane interacting with inter membrane space] + NADPH [cytoplasm] -> UBIQUINOL [mitochondrion innermembrane interacting with inter membrane space] + NADP [cytoplasm]

212. RXN0-5330:NADH dehydrogenase (ubiquinone) (RXN0_5330_NADP_mc), EC 1.6.5.-
   H+ [mitochondrion] + NADPH [mitochondrion] + UBIQUINONE [mitochondrion innermembrane interacting with inter membrane space] -> UBIQUINOL [mitochondrion innermembrane interacting with inter membrane space] + NADP [mitochondrion]

213. RXN0-5330:NADH dehydrogenase (ubiquinone) (RXN0_5330_NADP_mi), EC 1.6.5.-
   H+ [mitochondrion] + NADPH [mitochondrion] + UBIQUINONE [mitochondrion innermembrane interacting with cristal space] -> UBIQUINOL [mitochondrion innermembrane interacting with cristal space] + NADP [mitochondrion]

214. RXN0-5330:NADH dehydrogenase (ubiquinone) (RXN0_5330_NAD_mc), EC 1.6.5.-
   H+ [mitochondrion] + UBIQUINONE [mitochondrion innermembrane interacting with inter membrane space] + NADH [mitochondrion] -> UBIQUINOL [mitochondrion innermembrane interacting with inter membrane space] + NAD [mitochondrion]

215. RXN0-5330:NADH dehydrogenase (ubiquinone) (RXN0_5330_NAD_mi), EC 1.6.5.-
   H+ [mitochondrion] + UBIQUINONE [mitochondrion innermembrane interacting with cristal space] + NADH [mitochondrion] -> UBIQUINOL [mitochondrion innermembrane interacting with cristal space] + NAD [mitochondrion]

216. RXN-12486 (RXN_12486_c)
   GDP-D-GLUCOSE + Pi -> H+ + GLC-1-P + GDP  (cytoplasm)

217. RXN_14351_pc
   MALTOSE [plastid] -> MALTOSE [cytoplasm]

218. Maltose transport (MALTOSE_ec)
   MALTOSE [cytoplasm] -> Maltose [extracellular]

219. SERINE-GLYOXYLATE-AMINOTRANSFERASE-RXN:Serine--glyoxylate aminotransferase (SERINE_GLYOXYLATE_AMINOTRANSFERASE_RXN_x), EC 2.6.1.45
   Glyoxalate + L-Serine -> OH-PYR + Glycine  (peroxisome)

220. SER_mc
   L-Serine [mitochondrion] <-> L-Serine [cytoplasm]

221. SER_PROTON_vc
   H+ [vacuole] + L-Serine [cytoplasm] -> L-Serine [vacuole] + H+ [cytoplasm]

222. SER_PROTON_rev_vc
   H+ [vacuole] + L-Serine [vacuole] -> L-Serine [cytoplasm] + H+ [cytoplasm]

223. SER_pc
   L-Serine [plastid] <-> L-Serine [cytoplasm]

224. SER_xc
   L-Serine [peroxisome] <-> L-Serine [cytoplasm]

225. SO4_ec
   Sulfate [extracellular] + 3 H+ [extracellular] -> 3 H+ [cytoplasm] + Sulfate [cytoplasm]

226. SO4_pc
   Sulfate [plastid] <-> Sulfate [cytoplasm]

227. THF_mc
   Tetrahydrofolate [mitochondrion] <-> Tetrahydrofolate [cytoplasm]

228. THF_pc
   Tetrahydrofolate [plastid] <-> Tetrahydrofolate [cytoplasm]

229. THR_pc
   L-Threonine [plastid] <-> L-Threonine [cytoplasm]

230. THR_PROTON_vc
   H+ [vacuole] + L-Threonine [cytoplasm] -> L-Threonine [vacuole] + H+ [cytoplasm]

231. THR_PROTON_rev_vc
   L-Threonine [vacuole] + H+ [vacuole] -> H+ [cytoplasm] + L-Threonine [cytoplasm]

232. TRP_pc
   L-Tryptophan [plastid] <-> L-Tryptophan [cytoplasm]

233. TRP_PROTON_vc
   H+ [vacuole] + L-Tryptophan [cytoplasm] -> H+ [cytoplasm] + L-Tryptophan [vacuole]

234. TRP_PROTON_rev_vc
   H+ [vacuole] + L-Tryptophan [vacuole] -> L-Tryptophan [cytoplasm] + H+ [cytoplasm]

235. TYR_pc
   L-Tyrosine [plastid] <-> L-Tyrosine [cytoplasm]

236. TYR_PROTON_vc
   H+ [vacuole] + L-Tyrosine [cytoplasm] -> L-Tyrosine [vacuole] + H+ [cytoplasm]

237. TYR_PROTON_rev_vc
   H+ [vacuole] + L-Tyrosine [vacuole] -> H+ [cytoplasm] + L-Tyrosine [cytoplasm]

238. UREA_mc
   Urea [mitochondrion] <-> Urea [cytoplasm]

239. VAL_mc
   L-Valine [mitochondrion] <-> L-Valine [cytoplasm]

240. VAL_PROTON_vc
   H+ [vacuole] + L-Valine [cytoplasm] -> L-Valine [vacuole] + H+ [cytoplasm]

241. VAL_PROTON_rev_vc
   H+ [vacuole] + L-Valine [vacuole] -> H+ [cytoplasm] + L-Valine [cytoplasm]

242. VAL_pc
   L-Valine [plastid] <-> L-Valine [cytoplasm]

243. WATER_vc
   H2O [vacuole] <-> H2O [cytoplasm]

244. X5P_Pi_pc
   XYLULOSE-5-PHOSPHATE [plastid] + Pi [cytoplasm] <-> XYLULOSE-5-PHOSPHATE [cytoplasm] + Pi [plastid]

245. pALA_biomass
   Protein tranlocation cost + Protein polymerisation cost + H2O + Protein processing cost + Charged ALA tRNAs -> 2 H+ + ALA_tRNAs + pALA  (cytoplasm)

246. pARG_biomass
   Charged ARG tRNAs + Protein polymerisation cost + Protein tranlocation cost + H2O + Protein processing cost -> ARG_tRNAs + 2 H+ + pARG  (cytoplasm)

247. pASN_biomass
   Protein tranlocation cost + Protein polymerisation cost + Protein processing cost + H2O + Charged ASN tRNAs -> 2 H+ + ASN_tRNAs + pASN  (cytoplasm)

248. pASP_biomass
   Charged ASP tRNAs + Protein tranlocation cost + Protein polymerisation cost + H2O + Protein processing cost -> 2 H+ + pASP + ASP_tRNAs  (cytoplasm)

249. pCYS_biomass
   Charged CYS tRNAs + Protein tranlocation cost + H2O + Protein polymerisation cost + Protein processing cost -> 2 H+ + Charged CYS tRNAs + pCYS  (cytoplasm)

250. pGLN_biomass
   Protein tranlocation cost + Protein polymerisation cost + H2O + Protein processing cost + Charged GLN tRNAs -> 2 H+ + pGLN + GLN_tRNAs  (cytoplasm)

251. pGLU_biomass
   Charged GLT tRNAs + Protein tranlocation cost + Protein polymerisation cost + H2O + Protein processing cost -> 2 H+ + pGLU + GLT_tRNAs  (cytoplasm)

252. pGLY_biomass
   Charged GLY tRNAs + Protein polymerisation cost + Protein tranlocation cost + H2O + Protein processing cost -> 2 H+ + GLY_tRNAs + pGLY  (cytoplasm)

253. pHIS_biomass
   H2O + Protein tranlocation cost + Protein polymerisation cost + Protein processing cost + Charged HIS tRNAs -> 2 H+ + HIS_tRNAs + pHIS  (cytoplasm)

254. pILE_biomass
   Charged ILE tRNAs + H2O + Protein tranlocation cost + Protein processing cost + Protein polymerisation cost -> 2 H+ + pILE + ILE_tRNAs  (cytoplasm)

255. pLEU_biomass
   Charged LEU tRNAs + Protein polymerisation cost + Protein tranlocation cost + H2O + Protein processing cost -> 2 H+ + LEU_tRNAs + pLEU  (cytoplasm)

256. pLYS_biomass
   Charged LYS tRNAs + Protein tranlocation cost + H2O + Protein processing cost + Protein polymerisation cost -> 2 H+ + LYS_tRNAs + pLYS  (cytoplasm)

257. pMET_biomass
   Protein tranlocation cost + Charged MET tRNAs + Protein polymerisation cost + H2O + Protein processing cost -> 2 H+ + pMET + MET_tRNAs  (cytoplasm)

258. pPHE_biomass
   Charged PHE tRNAs + Protein tranlocation cost + H2O + Protein polymerisation cost + Protein processing cost -> 2 H+ + pPHE + PHE_tRNAs  (cytoplasm)

259. pPRO_biomass
   Charged PRO tRNAs + Protein tranlocation cost + Protein polymerisation cost + Protein processing cost + H2O -> 2 H+ + pPRO + Charged PRO tRNAs  (cytoplasm)

260. pSER_biomass
   Protein tranlocation cost + Protein processing cost + H2O + Protein polymerisation cost + Charged SER tRNAs -> 2 H+ + pSER + SER_tRNAs  (cytoplasm)

261. pTHR_biomass
   Protein tranlocation cost + H2O + Protein processing cost + Charged THR tRNAs + Protein polymerisation cost -> 2 H+ + THR_tRNAs + pTHR  (cytoplasm)

262. pTRP_biomass
   Charged TRP tRNAs + Protein tranlocation cost + H2O + Protein processing cost + Protein polymerisation cost -> 2 H+ + Charged TRP tRNAs + pTRP  (cytoplasm)

263. pTYR_biomass
   Charged TYR tRNAs + Protein polymerisation cost + Protein tranlocation cost + H2O + Protein processing cost -> 2 H+ + TYR_tRNAs + pTYR  (cytoplasm)

264. pVAL_biomass
   H2O + Protein polymerisation cost + Protein tranlocation cost + Charged VAL tRNAs + Protein processing cost -> 2 H+ + pVAL + VAL_tRNAs  (cytoplasm)

265. 2.1.1.104-caffeoyl-CoA O-methyltransferase (CAFFEOYL_COA_O_METHYLTRANSFERASE_RXN_c)
   CAFFEOYL-COA + S-ADENOSYLMETHIONINE -> FERULOYL-COA + ADENOSYL-HOMO-CYS + H+  (cytoplasm)

266. isopentenyl pyrophosphate transporter (IPP_pc)
   DELTA3-ISOPENTENYL-PP [cytoplasm] <-> DELTA3-ISOPENTENYL-PP [plastid]

267. L_1_PHOSPHATIDYL_ETHANOLAMINE_rc
   L-1-PHOSPHATIDYL-ETHANOLAMINE [endoplasmic reticulum] -> L-1-PHOSPHATIDYL-ETHANOLAMINE [cytoplasm]

268. L_1_PHOSPHATIDYL_ETHANOLAMINE_mc
   L-1-PHOSPHATIDYL-ETHANOLAMINE [cytoplasm] -> L-1-PHOSPHATIDYL-ETHANOLAMINE [mitochondrion]

269. L-galactono-1,4-lactone transporter (CPD_330_mc)
   L-galactono-1,4-lactone [cytoplasm] -> L-galactono-1,4-lactone [mitochondrion]

270. ASCORBATE transporter (ASCORBATE_mc)
   L-Ascorbate [mitochondrion] -> L-Ascorbate [cytoplasm]

271. ASCORBATE transporter (ASCORBATE_pc)
   L-Ascorbate [cytoplasm] -> L-Ascorbate [plastid]

272. Gamma-glutamylcysteine transporter (L_GAMMA_GLUTAMYLCYSTEINE_pc)
   Gamma-glutamylcysteine [plastid] -> Gamma-glutamylcysteine [cytoplasm]

273. Glutathione transporter (GLUTATHIONE_mc)
   GSH [cytoplasm] -> GSH [mitochondrion]

274. ctp:oh_rad (RS_22_p)
   2 Hydroxyl Radical + CTP -> 5-hydroxycytidine triphosphate + H2O  (plastid)

275. gtp:oh_rad (RS_30_m)
   2 Hydroxyl Radical + GTP -> 7,8-dihydro-8-oxoguanosine 5-triphosphate + H2O  (mitochondrion)

276. gtp:oh_rad (RS_30_p)
   2 Hydroxyl Radical + GTP -> 7,8-dihydro-8-oxoguanosine 5-triphosphate + H2O  (plastid)

277. gmp:oh_rad (RS_53_p)
   GMP + Hydroxyl Radical <-> Guanosine 5-monophosphate OH-adduct  (plastid)

278. co3_r:o2s (RS_Plant_54_c)
   Carbonate anion radical + SUPER-OXIDE + H+ -> OXYGEN-MOLECULE + H2CO3  (cytoplasm)

279. co3_r:no (RS_Plant_55_c)
   Carbonate anion radical + Nitric Oxide + Hydroxide Ion -> H2CO3 + Nitrite  (cytoplasm)

280. NITRITE_pc
   H+ [cytoplasm] + Nitrite [cytoplasm] -> Nitrite [plastid] + H+ [plastid]

281. Hydrogen sulfide plastid demand (H2S_p_demand)
   H2S [plastid] -> Hydrogen Sulfide [cell]

282. Hydrogen sulfide mitochondrial demand (H2S_m_demand)
   H2S [mitochondrion] -> Hydrogen Sulfide [cell]

283. Nitric oxide mitochondrial demand (NITRIC-OXIDE_m_demand)
   Nitric oxide [mitochondrion] -> Nitric oxide [cell]

284. Nitric oxide peroxisomal demand (NITRIC-OXIDE_x_demand)
   Nitric oxide [peroxisome] -> Nitric oxide [cell]

285. Nitric oxide plastid demand (NITRIC-OXIDE_p_demand)
   Nitric oxide [plastid] -> Nitric oxide [cell]

286. Nitric oxide cytosolic demand (NITRIC-OXIDE_c_demand)
   Nitric Oxide [cytoplasm] -> Nitric oxide [cell]

287. Nitric oxide nucleus demand (NITRIC-OXIDE_n_demand)
   nitric oxide [nucleus] -> Nitric oxide [cell]

288. Nitrogen dioxide radical mitochondrial demand (no2_rad_m_demand)
   Nitrogen Dioxide Radical [mitochondrion] -> Nitrogen Dioxide Radical [cell]

289. Nitrogen dioxide radical cytosolic demand (no2_rad_c_demand)
   Nitrogen Dioxide Radical [cytoplasm] -> Nitrogen Dioxide Radical [cell]

290. HYDROGEN PEROXIDE plastid demand (H2O2_p_demand)
   HYDROGEN-PEROXIDE [plastid] -> Hydrogen peroxide [cell]

291. HYDROGEN PEROXIDE nucleus demand (H2O2_n_demand)
   HYDROGEN-PEROXIDE [nucleus] -> Hydrogen peroxide [cell]

292. HYDROGEN PEROXIDE glyoxysome demand (H2O2_g_demand)
   HYDROGEN-PEROXIDE [Golgi apparatus] -> Hydrogen peroxide [cell]

293. HYDROGEN PEROXIDE mitochondrial demand (H2O2_m_demand)
   HYDROGEN-PEROXIDE [mitochondrion] -> Hydrogen peroxide [cell]

294. HYDROGEN PEROXIDE peroxisomal demand (H2O2_x_demand)
   HYDROGEN-PEROXIDE [peroxisome] -> Hydrogen peroxide [cell]

295. HYDROGEN PEROXIDE extracellular demand (H2O2_e_demand)
   HYDROGEN-PEROXIDE [extracellular] -> Hydrogen peroxide [cell]

296. HYDROGEN PEROXIDE cytosolic transport (H2O2_c_demand)
   HYDROGEN-PEROXIDE [cytoplasm] -> Hydrogen peroxide [cell]

297. HYDROGEN PEROXIDE vacuolar demand (H2O2_v_demand)
   HYDROGEN-PEROXIDE [vacuole] -> Hydrogen peroxide [cell]

298. HYDROXYL radical cytosolic demand (CPD-12377_c_demand)
   Hydroxyl Radical [cytoplasm] -> Hydroxyl radical [cell]

299. HYDROXYL radical mitochondrial demand (CPD-12377_m_demand)
   Hydroxyl Radical [mitochondrion] -> Hydroxyl radical [cell]

300. HYDROXYL radical nucleus demand (CPD-12377_n_demand)
   Hydroxyl Radical [nucleus] -> Hydroxyl radical [cell]

301. HYDROXYL radical peroxisomal demand (CPD-12377_x_demand)
   Hydroxyl Radical [peroxisome] -> Hydroxyl radical [cell]

302. HYDROXYL radical vacuolar demand (CPD-12377_v_demand)
   Hydroxyl Radical [vacuole] -> Hydroxyl radical [cell]

303. HYDROXYL radical plastid demand (CPD-12377_p_demand)
   Hydroxyl Radical [plastid] -> Hydroxyl radical [cell]

304. Superoxide cytosol demand (Super_oxide_c_demand)
   SUPER-OXIDE [cytoplasm] -> Super oxide anion [cell]

305. Super oxide plastid demand (Super_oxide_p_demand)
   SUPER-OXIDE [plastid] -> Super oxide anion [cell]

306. Superoxide mitochondrial demand (Super_oxide_m_demand)
   SUPER-OXIDE [mitochondrion] -> Super oxide anion [cell]

307. Super oxide peroxisome demand (Super_oxide_x_demand)
   SUPER-OXIDE [peroxisome] -> Super oxide anion [cell]

308. Super oxide vacuole demand (Super_oxide_v_demand)
   SUPER-OXIDE [vacuole] -> Super oxide anion [cell]

309. Super oxide nucleus demand (Super_oxide_n_demand)
   SUPER-OXIDE [nucleus] -> Super oxide anion [cell]

310. Peroxide cytosol demand (OOH_c_demand)
   OOH- [cytoplasm] -> Peroxide [cell]

311. Peroxide peroxisome demand (OOH_x_demand)
   Hydroperoxyl [peroxisome] -> Peroxide [cell]

312. Sulfite plastid demand (SO3_p_demand)
   Sulfite [plastid] -> Sulfite [cell]

313. Sulfite mitochondrial demand (SO3_m_demand)
   Sulfite [mitochondrion] -> Sulfite [cell]

314. Sulfite peroxisomal demand (SO3_x_demand)
   Sulfite [peroxisome] -> Sulfite [cell]

315. Sulfite cytosolic demand (SO3_c_demand)
   Sulfite [cytoplasm] -> Sulfite [cell]

316. Hydrosulfide ion mitochondrial demand (HS_m_demand)
   Hydrosulfide [mitochondrion] -> Hydrosulfide ion [cell]

317. Carbonate anion radical demand (co3_r_c_demand)
   Carbonate anion radical [cytoplasm] -> Carbonate anion radical [cell]

318. Peroxynitrite plastid demand (Peroxynitrite_p_demand)
   Peroxynitrite [plastid] -> Peroxynitrite [cell]

319. Peroxynitrite mitochondrial demand (Peroxynitrite_m_demand)
   Peroxynitrite [mitochondrion] -> Peroxynitrite [cell]

320. Peroxynitrite peroxisomal demand (Peroxynitrite_x_demand)
   Peroxynitrite [peroxisome] -> Peroxynitrite [cell]

321. Peroxynitrite cytosolic demand (Peroxynitrite_c_demand)
   Peroxynitrite [cytoplasm] -> Peroxynitrite [cell]

322. Peroxide radical mitochondrial demand (ho2_rad_m_demand)
   Hydroperoxyl Radical [mitochondrion] -> Peroxide radical [cell]

323. Peroxide radical cytosolic demand (ho2_rad_c_demand)
   Hydroperoxyl Radical [cytoplasm] -> Peroxide radical [cell]

324. Peroxide radical plastid demand (ho2_rad_p_demand)
   Hydroperoxyl Radical [plastid] -> Peroxide radical [cell]

325. ASN_PROTON_rev_vc
   H+ [vacuole] + L-Asparagine [vacuole] -> H+ [cytoplasm] + L-Asparagine [cytoplasm]

326. ASN_PROTON_vc
   H+ [vacuole] + L-Asparagine [cytoplasm] -> L-Asparagine [vacuole] + H+ [cytoplasm]

327. FRU_PROTON_rev_vc
   H+ [vacuole] + FRU [cytoplasm] -> FRU [vacuole] + H+ [cytoplasm]

328. FRU_vc
   FRU [vacuole] -> FRU [cytoplasm]

329. Fructose transport (FRU_tr)
   FRU [cytoplasm] -> Fructose [extracellular]

330. L_ALPHA_ALANINE_PROTON_rev_vc
   H+ [vacuole] + L-ALPHA-ALANINE [vacuole] -> H+ [cytoplasm] + L-ALPHA-ALANINE [cytoplasm]

331. L_ALPHA_ALANINE_PROTON_vc
   H+ [vacuole] + L-ALPHA-ALANINE [cytoplasm] -> H+ [cytoplasm] + L-ALPHA-ALANINE [vacuole]

332. SUCROSE_PROTON_rev_vc
   H+ [vacuole] + Sucrose [vacuole] -> H+ [cytoplasm] + Sucrose [cytoplasm]

333. SUCROSE_PROTON_vc
   H+ [vacuole] + Sucrose [cytoplasm] -> H+ [cytoplasm] + Sucrose [vacuole]

334. Sucrose transport (Sucrose_tr)
   Sucrose [cytoplasm] -> Sucrose [extracellular]

335. Sucrose_ec
   H+ [extracellular] + Sucrose [extracellular] -> Sucrose [cytoplasm] + H+ [cytoplasm]

336. Extracellular invertase (CWINV1)
   Sucrose + H2O -> beta-D-Glucose + Fructose  (extracellular)